One subsystem of AGORA2 Klebsiella pneumoniae G5 2, a genome-scale metabolic model of Klebsiella pneumoniae G5 2, version 2.01: 16 reactions and 24 genes.
Reactions are grouped by the subsystem they have in other AGORA2 strains.

- 5-amino-1-(5-phospho-D-ribosyl)imidazole-4-carboxylate + H+ => 5-amino-1-(5-phospho-D-ribosyl)imidazole + CO2 in the cytoplasm. 5aizc decarboxylase (EC 4.1.1.21), encoded by (K689_RS0106975 and K689_RS0106970) or K689_RS0106970 or K689_RS0106975.
- 5-Hydroxyisourate + H2O <=> 5-Hydroxy-2-oxo-4-ureido-2,5-dihydro-1H-imidazole-5-carboxylate + H+ in the cytoplasm. 5-Hydroxyisourate amidohydrolase, encoded by WP_004152268.1 or WP_032428773.1 or K689_RS0100295.
- Adenosine + H2O + H+ => Inosine + Ammonium in the cytoplasm. Adenosine Deaminase (EC 3.5.4.4), encoded by WP_038806590.1 or K689_RS0104705.
- Inosine + phosphate <=> Hypoxanthine + alpha-D-Ribose 1-phosphate in the cytoplasm. Purine-Nucleoside Phosphorylase (Inosine) (EC 2.4.2.1, 2.4.2.15), encoded by K689_RS0103870 or WP_002887789.1.
- Deoxyinosine + phosphate <=> 2-Deoxy-D-ribose 1-phosphate + Hypoxanthine in the cytoplasm. Purine-Nucleoside Phosphorylase (Deoxyinosine) (EC 2.4.2.1, 2.4.2.4), encoded by K689_RS0103870 or WP_002887789.1.
- 2-deoxyadenosine + phosphate <=> 2-Deoxy-D-ribose 1-phosphate + Adenine in the cytoplasm. Purine-Nucleoside Phosphorylase (Deoxyadenosine) (EC 2.4.2.1), encoded by K689_RS0103870 or WP_002887789.1.
- Deoxyguanosine + phosphate <=> 2-Deoxy-D-ribose 1-phosphate + Guanine in the cytoplasm. Purine-Nucleoside Phosphorylase (Deoxyguanosine) (EC 2.4.2.1, 2.4.2.4), encoded by K689_RS0103870 or WP_002887789.1.
- Guanine + H2O + H+ => Ammonium + Xanthine in the cytoplasm. Guanine Deaminase (EC 3.5.4.3), encoded by WP_021440173.1 or K689_RS0123140 or K689_RS0104705 or WP_038806590.1.
- Diphosphate + Xanthosine 5-phosphate <=> 5-Phospho-alpha-D-ribose 1-diphosphate + Xanthine in the cytoplasm. Xanthine phosphoribosyltransferase, reversible (EC 2.4.2.22, 2.4.2.8), encoded by K689_RS0120630 or K689_RS0101160 or WP_002889733.1.
- Guanosine + phosphate <=> Guanine + alpha-D-Ribose 1-phosphate in the cytoplasm. Purine-Nucleoside Phosphorylase (Guanosine) (EC 2.4.2.1, 2.4.2.15), encoded by K689_RS0103870 or WP_002887789.1.
- Nebularine + phosphate <=> Purine + alpha-D-Ribose 1-phosphate in the cytoplasm. Purine nucleoside:orthophosphate ribosyltransferase, encoded by WP_002887789.1.
- Adenosine + H2O => Adenine + D-ribose in the cytoplasm. adenosine hydrolase (EC 3.2.2.8), encoded by K689_RS0104450 or K689_RS0103660 or K689_RS0119910 or WP_004200363.1.
- Allantoin + H2O => allantoate + H+ in the cytoplasm. allantoinase (EC 3.5.2.5), encoded by WP_004179983.1.
- allantoate + H2O <=> (-)-Ureidoglycolate + Urea in the cytoplasm. Allantoate amidinohydrolase (EC 3.5.3.4), encoded by WP_038806960.1.
- Allantoin <=> (R)-Allantoin in the cytoplasm. (S)(+)-Allantoin racemase, encoded by K689_RS0123155.
- H2O + IMP => Inosine + phosphate in the cytoplasm. 5-Nucleotidase (IMP) (EC 3.1.3.5, 3.1.3.99), encoded by K689_RS0112665 or WP_032428457.1 or K689_RS0102275.

Genes: K689_RS0106975, K689_RS0106970, WP_004152268.1, WP_032428773.1, K689_RS0100295, WP_038806590.1, K689_RS0104705, K689_RS0104450, K689_RS0103660, K689_RS0119910, WP_004200363.1, WP_038806960.1, WP_004179983.1, K689_RS0123155, WP_021440173.1, K689_RS0123140, K689_RS0112665, WP_032428457.1, K689_RS0102275, WP_002887789.1, K689_RS0103870, K689_RS0120630, K689_RS0101160, WP_002889733.1

Subsystem: Purine catabolism